4-hydroxymandelate degradation in Stanieria cyanosphaera
Subsystem of Stanieria-Cyanosphaera (paromita98/RECONSTRUCTION-OF-GENOME-SCALE-METABOLIC-MODEL), a genome-scale metabolic model of Stanieria cyanosphaera. It holds 3 reactions and 4 genes.

- H2O + NAD + p-Hydroxybenzaldehyde <-> 2 H+ + NADH + 4-Hydroxybenzoate in the cytosol. 4-hydroxybenzaldehyde:NAD+ oxidoreductase (EC 1.2.1.28), encoded by NC_019748_1_2866411_2867820.
- H+ + O2 + NADPH + 4-Hydroxybenzoate -> H2O + NADP + Protocatechuate in the cytosol. 4-hydroxybenzoate,NADPH:oxygen oxidoreductase (3-hydroxylating) (EC 1.14.13.2), encoded by NC_019748_1_1973224_1971893 or NC_019748_1_4102347_4101025 or NC_019748_1_519706_520959.
- H2O + NAD + 3-Hydroxybenzaldehyde <-> 2 H+ + NADH + 3-Hydroxybenzoate in the cytosol. 3-hydroxybenzaldehyde:NAD+ oxidoreductase (EC 1.2.1.28), encoded by NC_019748_1_2866411_2867820.